Atrazine degradation in Lactobacillus crispatus
Subsystem of Lactobacillus crispatus strain UMNLC16 (Tjmoutinho/Lactobacillus), a genome-scale metabolic model of Lactobacillus crispatus. It holds 4 reactions and 3 genes.
The model file names no subsystems; reactions are grouped by the subsystem or pathway that their identifiers have in BiGG, VMH, KEGG or MetaCyc, so a group may be only a fragment of its pathway.

- H2O + H+ + Cyromazine ⇌ NH3 + N-Cyclopropylammeline in the cytosol. rxn04779 (EC 3.5.4.-), encoded by 47770__SBML_DOTQSBML_DOT__peg_._1298.
- H2O + H+ + N-Cyclopropylammeline ⇌ NH3 + N-Cyclopropylammelide in the cytosol. rxn04780 (EC 3.5.4.-), encoded by 47770__SBML_DOTQSBML_DOT__peg_._1298.
- H2O + H+ + N-Cyclopropylammelide ⇌ Cyanuric acid + Cyclopropylamine in the cytosol. rxn04781 (EC 3.5.4.-), encoded by 47770__SBML_DOTQSBML_DOT__peg_._1298.
- H2O + Biuret ⇌ NH3 + Allophanate in the cytosol. biuret amidohydrolase (EC 3.5.1.84), encoded by 47770__SBML_DOTQSBML_DOT__peg_._1745 or 47770__SBML_DOTQSBML_DOT__peg_._466.

Genes: 47770__SBML_DOTQSBML_DOT__peg_._1298, 47770__SBML_DOTQSBML_DOT__peg_._1745, 47770__SBML_DOTQSBML_DOT__peg_._466